Starch and sucrose metabolism in an organism or community that the file does not name
Subsystem of SRR9275018.asm1 (Gibbons-Lab/2021_microbiome_course_data), a genome-scale metabolic model of an organism or community that the file does not name. It holds 13 reactions and 11 genes.
The model file names no subsystems; reactions are grouped by the subsystem or pathway that their identifiers have in BiGG, VMH, KEGG or MetaCyc, so a group may be only a fragment of its pathway.

reaction | equation | compartment | EC | gene rule | PMID
BGLA: Beta-glucosidase | Cellobiose + H2O <=> 2 D-Glucose | cytosol | 3.2.1.21, 3.2.1.74 | k141_37_15 or k141_37_26 | -
MAL6PG: Maltose 6  phosphate glucosidase | H2O + Maltose 6'-phosphate <=> D-Glucose 6-phosphate + D-Glucose | cytosol | 3.2.1.122 | - | -
FFSD_2 | H2O + Sucrose 6-phosphate => Beta-D-fructose + D-Glucose 6-phosphate | cytosol | - | k141_10_24 | -
GLCS3_1: Glycogen synthase  ADPGlc   4 units | 4 ADPglucose => 4 ADP + Glycogen 4 units linear glucan + 4 H+ | cytosol | - | - | -
GLBRAN3: 1 4 alpha glucan branching enzyme  glyg4n   bglyg4n | Glycogen 4 units linear glucan => Branching glycogen 4 units | cytosol | - | k141_39_43 | -
GLCP4: Glycogen phosphorylase  4 units | Branching glycogen 4 units + 4 Phosphate => 4 D-Glucose 1-phosphate | cytosol | - | k141_2_181 | -
GLDBRAN3: Glycogen debranching enzyme  bglyg4n   glyg4n | Branching glycogen 4 units => Glycogen 4 units linear glucan | cytosol | - | k141_39_25 | -
GLCP3: Glycogen phosphorylase  4 units | Glycogen 4 units linear glucan + 4 Phosphate => 4 D-Glucose 1-phosphate | cytosol | - | k141_2_181 | -
ISOAML: Isoamylase | Branching glycogen 4 units + H2O => Maltotetraose | cytosol | - | k141_39_25 | -
MAK: RXN-12960 | ATP + Maltose <=> ADP + H+ + Alpha-maltose 1-phosphate | cytosol | - | k141_2_120 | -
MALTT: Maltosyltransferase  4 units specific | 2 Alpha-maltose 1-phosphate => Glycogen 4 units linear glucan + 2 Phosphate | cytosol | - | k141_32_35 | -
MALT: Alpha glucosidase | H2O + Maltose => 2 D-Glucose | cytosol | 3.2.1.20 | k141_10_71 or k141_2_120 or k141_8_3 | -
PEPA: MNXR86162 | Maltose + Phosphate => H2O + Maltose 6'-phosphate | cytosol | - | k141_2_148 | -